A KEGG organism pathway
Organism: Pseudomonas aeruginosa M18 (Prokaryotes > Bacteria > other Gammaproteobacteria > Pseudomonas)
Genes are placed on KEGG's reference pathway by orthology. The organism may not use every step.

## Genes
  alg8 (PAM18_1445): alginate biosynthesis protein Alg8 [K19290; EC 2.4.1.33]
  alg44 (PAM18_1444): alginate biosynthesis protein Alg44 [K19291; EC 2.4.1.33]
  algI (PAM18_1438): alginate o-acetyltransferase AlgI [K19294]
  algJ (PAM18_1437): alginate o-acetyltransferase AlgJ [K19295]
  algF (PAM18_1436): alginate o-acetyltransferase AlgF [K19296]
  algX (PAM18_1440): alginate biosynthesis protein AlgX [K19293]
  pslA (PAM18_2809): putative glycosyl transferase [K20997]
  pslC (PAM18_2807): putative glycosyl transferase [K25205]
  pslF (PAM18_2804): putative glycosyl transferase [K20999]
  pslH (PAM18_2802): putative glycosyltransferase [K21001]
  pslI (PAM18_2801): putative transferase [K21002]
  cysE (PAM18_1122): O-acetylserine synthase [K00640; EC 2.3.1.30]
  PAM18_2938: acetyltransferase [K00640; EC 2.3.1.30]

This pathway is Exopolysaccharide biosynthesis - Pseudomonas aeruginosa M18.
KEGG pathway paf00543
Class: Metabolism > Glycan biosynthesis and metabolism

Extracellular polysaccharides or exopolysaccharides (EPS) are diverse macromolecules synthesized by microorganisms and secreted into the surrounding environment. Major parts of biofilms for bacterial communities are formed by exopolysaccharides, such as colonic acid, alginate, Psl polysaccharide, poly-N-acetyl-glucosamine and vibrio polysaccharide. Other examples of EPSs include amylovoran and stewartan in plant-pathogenic bacteria, as well as industrially used xanthan.
